Drug metabolism in Escherichia coli M605
Subsystem of AGORA2 Escherichia coli M605, a genome-scale metabolic model of Escherichia coli M605, version 2.01. It holds 182 reactions and 4 genes.

- 1-hydroxy S-ibuprofen-glucuronide + H2O -> 1-hydroxy S-ibuprofen + D-glucuronate + H+ in the cytosol. 1-hydroxy S-ibuprofen beta-glucuronidase, encoded by 656417.3.2110_56.peg.
- 1-OH-midazolam-glucuronide + H2O -> 1-OH-midazolam + D-glucuronate in the cytosol. 1-OH-midazolam-glucuronide beta-glucuronidase, encoded by 656417.3.2110_56.peg.
- 2-hydroxy-atorvastatin-acyl-glucuronide + H2O -> 2-hydroxy-atorvastatin-acid / ortho-hydroxy-atorvastatin acid + D-glucuronate + H+ in the cytosol. 2-hydroxy-atorvastatin-acyl-glucuronide beta-glucuronidase, encoded by 656417.3.2110_56.peg.
- 2-hydroxy-atorvastatin-lactone-glucuronide + H2O -> 2-hydroxy-atorvastatin-lactone / ortho-hydroxy-atorvastatin lactone + D-glucuronate in the cytosol. 2-hydroxy-atorvastatin-lactone-glucuronide beta-glucuronidase, encoded by 656417.3.2110_56.peg.
- 2-hydroxy S-ibuprofen-glucuronide + H2O -> 2-hydroxy-S-ibuprofen + D-glucuronate + H+ in the cytosol. 2-hydroxy-S-ibuprofen beta-glucuronidase, encoded by 656417.3.2110_56.peg.
- 2-Hydroxy Carbamazepine Glucuronide + H2O -> 2-Hydroxycarbamazepine + D-glucuronate in the cytosol. 2-Hydroxy Carbamazepine Glucuronide beta-glucuronidase, encoded by 656417.3.2110_56.peg.
- 2-Hydroxymetronidazole Glucuronide + H2O -> 2-Hydroxymetronidazole + D-glucuronate in the cytosol. 2-Hydroxymetronidazole Glucuronide beta-glucuronidase, encoded by 656417.3.2110_56.peg.
- 3-hydroxy S-ibuprofen-glucuronide + H2O -> 3-hydroxy S-ibuprofen + D-glucuronate + H+ in the cytosol. 3-hydroxy S-ibuprofen beta-glucuronidase, encoded by 656417.3.2110_56.peg.
- 3-Hydroxy Carbamazepine Glucuronide + H2O -> 3-Hydroxycarbamazepine + D-glucuronate in the cytosol. 3-Hydroxy Carbamazepine Glucuronide beta-glucuronidase, encoded by 656417.3.2110_56.peg.
- 3-Hydroxydesloratadine Glucuronide + H2O -> 3-Hydroxydesloratadine + D-glucuronate in the cytosol. 3-Hydroxydesloratadine Glucuronide beta-glucuronidase, encoded by 656417.3.2110_56.peg.
- 3-Hydroxy N-Desethylamiodarone Glucuronide (3-Hydroxy_MDEA_Glc) (M15) + H2O -> 3-Hydroxy N-Desethylamiodarone (3-Hydroxy_MDEA) (M8) + D-glucuronate in the cytosol. 3-Hydroxy N-Desethylamiodarone Glucuronide (3-Hydroxy_MDEA_Glc) (M15) beta-glucuronidase, encoded by 656417.3.2110_56.peg.
- 3-Hydroxymorphinan O-Glucuronide + H2O -> 3-Hydroxymorphinan + D-glucuronate in the cytosol. 3-Hydroxymorphinan O-Glucuronide beta-glucuronidase, encoded by 656417.3.2110_56.peg.
- 4-Dehydroxytempol 1-O-Glucuronide + H2O -> 4-Dehydroxytempol + D-glucuronate + H+ in the cytosol. 4-Dehydroxytempol 1-O-Glucuronide beta-glucuronidase, encoded by 656417.3.2110_56.peg.
- 4-OH-midazolam-glucuronide + H2O -> 4-OH-midazolam + D-glucuronate in the cytosol. 4-OH-midazolam-glucuronide beta-glucuronidase, encoded by 656417.3.2110_56.peg.
- 4-Hydroxydiclofenac Glucuronide + H2O -> 4-Hydroxydiclofenac + D-glucuronate + H+ in the cytosol. 4-Hydroxydiclofenac Glucuronide beta-glucuronidase, encoded by 656417.3.2110_56.peg.
- 4-Hydroxybenzyl Ketoprofen Glucuronide + H2O -> 4-Hydroxybenzyl Ketoprofen + D-glucuronate + H+ in the cytosol. 4-Hydroxybenzyl Ketoprofen Glucuronide beta-glucuronidase, encoded by 656417.3.2110_56.peg.
- 4-Hydroxy Levamisole Glucuronide + H2O -> 4-Hydroxy Levamisole (M1) + D-glucuronate in the cytosol. 4-Hydroxy Levamisole Glucuronide beta-glucuronidase, encoded by 656417.3.2110_56.peg.
- 4-Hydroxymethamphetamine Glucuronide + H2O -> 4-Hydroxymethamphetamine + D-glucuronate + H+ in the cytosol. 4-Hydroxymethamphetamine Glucuronide beta-glucuronidase, encoded by 656417.3.2110_56.peg.
- 4-Hydroxypropranolol Glucuronide + H2O -> 4-Hydroxypropanolol + D-glucuronate in the cytosol. 4-Hydroxypropranolol Glucuronide beta-glucuronidase, encoded by 656417.3.2110_56.peg.
- 4-Hydroxy Triazolam Glucuronide + H2O -> 4-Hydroxytriazolam + D-glucuronate in the cytosol. 4-Hydroxy Triazolam Glucuronide beta-glucuronidase, encoded by 656417.3.2110_56.peg.
- 4-Hydroxyvoriconazole Glucuronide + H2O -> 4-Hydroxyvoriconazole + D-glucuronate + H+ in the cytosol. 4-Hydroxyvoriconazole Glucuronide beta-glucuronidase, encoded by 656417.3.2110_56.peg.
- 5,6-Dihydro-5-fluorouracil + NADP+ <-> 5-Fluorouracil + H+ + NADPH in the cytosol. Dihydrouracil Dehydrogenase (NADP) (5,6-dihydro-fluorouracil), encoded by 656417.3.2816_36.peg.
- 5-hydroxy-fluvastatin-glucuronide + H2O -> 5-hydroxy-fluvastatin + D-glucuronate in the cytosol. 5-hydroxy-fluvastatin-glucuronide beta-glucuronidase, encoded by 656417.3.2110_56.peg.
- 5-Hydroxy-Sulfapyridine-O-Glucuronide + H2O -> 5-Hydroxy-Sulfapyridine + D-glucuronate + H+ in the cytosol. 5-Hydroxy-Sulfapyridine-O-Glucuronide beta-glucuronidase, encoded by 656417.3.2110_56.peg.
- 6-beta-OH-gliclazide-glucuronide + H2O -> 6-beta-OH-gliclazide + D-glucuronate in the cytosol. 6-beta-OH-gliclazide-glucuronide beta-glucuronidase, encoded by 656417.3.2110_56.peg.
- 6-hydroxy-fluvastatin-glucuronide + H2O -> 6-hydroxy-fluvastatin + D-glucuronate in the cytosol. 6-hydroxy-fluvastatin-glucuronide beta-glucuronidase, encoded by 656417.3.2110_56.peg.
- 7-beta-OH-gliclazide-glucuronide + H2O -> 7-beta-OH-gliclazide + D-glucuronate in the cytosol. 7-beta-OH-gliclazide beta-glucuronidase, encoded by 656417.3.2110_56.peg.
- 7-hydroxy-Efavirenz Glucuronide + H2O -> 7-hydroxy-Efavirenz + D-glucuronate + H+ in the cytosol. 7-hydroxy-Efavirenz Glucuronide beta-glucuronidase, encoded by 656417.3.2110_56.peg.
- 8,14-Dihydroxyefavirenz Glucuronide + H2O -> 8,14-Dihydroxyefavirenz + D-glucuronate + H+ in the cytosol. 8 14-Dihydroxyefavirenz Glucuronide beta-glucuronidase, encoded by 656417.3.2110_56.peg.
- 8-hydroxy-Efavirenz Glucuronide + H2O -> 8-hydroxy-Efavirenz + D-glucuronate + H+ in the cytosol. 8-hydroxy-Efavirenz Glucuronide beta-glucuronidase, encoded by 656417.3.2110_56.peg.
- 5-Aminosalicylic Acid (Mesalamine) + Acetyl-CoA -> N-Acetyl-5-Aminosalicylic Acid + CoA in the cytosol. 5-aminosalicylic acid acetylation, encoded by 656417.3.1724_48.peg.
- Acetaminophen glucuronide + H2O -> acetaminophen/ paracetamol + D-glucuronate in the cytosol. Acetaminophen glucuronide beta-glucuronidase, encoded by 656417.3.2110_56.peg.
- Acetaminophen Glucuronide + H2O -> acetaminophen/ paracetamol + D-glucuronate in the cytosol. Acetaminophen Glucuronide beta-glucuronidase, encoded by 656417.3.2110_56.peg.
- Acetyl 4-Aminobenzoylglycine Glucuronide + H2O -> Acetyl 4-Aminobenzoylglycine + D-glucuronate in the cytosol. Acetyl 4-Aminobenzoylglycine Glucuronide beta-glucuronidase, encoded by 656417.3.2110_56.peg.
- O2 [periplasm] + R788 (Fostamatinib) [periplasm] -> CO2 [periplasm] + H+ [cytosol] + phosphate [cytosol] + R406 [periplasm]. Glycerone Phosphate Phosphohydrolase (Fostamatinib), periplasmatic, no gene assigned.
- 4-Hydroxyalprazolam Glucuronide + H2O -> 4-Hydroxyalprazolam + D-glucuronate in the cytosol. 4-Hydroxyalprazolam Glucuronide beta-glucuronidase, encoded by 656417.3.2110_56.peg.
- Alpha-Hydroxyalprazolam Glucuronide + H2O -> Alpha-Hydroxyalprazolam + D-glucuronate in the cytosol. Alpha-Hydroxyalprazolam Glucuronide beta-glucuronidase, encoded by 656417.3.2110_56.peg.
- Desmethylalfentanil Glucuronide (AM14 Glucuronide) + H2O -> Desmethylalfentanil (AM14) + D-glucuronate + H+ in the cytosol. Desmethylalfentanil Glucuronide (AM14 Glucuronide) beta-glucuronidase, encoded by 656417.3.2110_56.peg.
- AM1c-glucuronide (cyclosporine) + H2O -> AM1c (cyclosporine) + D-glucuronate in the cytosol. AM1c-glucuronide (cyclosporine) beta-glucuronidase, encoded by 656417.3.2110_56.peg.
- N-(4-Hydroxyphenyl)Propanamide Glucuronide (AM5 Glucuronide) + H2O -> N-(4-Hydroxyphenyl)Propanamide (AM5) + D-glucuronate + H+ in the cytosol. N-(4-Hydroxyphenyl)Propanamide Glucuronide (AM5 Glucuronide) beta-glucuronidase, encoded by 656417.3.2110_56.peg.
- Desmethylnoralfentanil Glucuronide (AM6 Glucuronide) + H2O -> Desmethylnoralfentanil (AM6) + D-glucuronate + H+ in the cytosol. Desmethylnoralfentanil Glucuronide (AM6 Glucuronide) beta-glucuronidase, encoded by 656417.3.2110_56.peg.
- Carboxylamiodarone Glucuronide (M19) + H2O -> Carboxylamiodarone (M12) + D-glucuronate + H+ in the cytosol. Carboxylamiodarone Glucuronide (M19) beta-glucuronidase, encoded by 656417.3.2110_56.peg.
- Amiodarone Glucuronide (M16) + H2O -> Amiodarone + D-glucuronate + H+ in the cytosol. Amiodarone Glucuronide (M16) beta-glucuronidase, encoded by 656417.3.2110_56.peg.
- Amantadine M6 Glucuronide + H2O -> Oxidation Product Of M3 M6 + D-glucuronate in the cytosol. Amantadine M6 Glucuronide beta-glucuronidase, encoded by 656417.3.2110_56.peg.
- 4-Aminobenzoylglycine Glucuronide + H2O -> 4-Aminobenzoylglycine + D-glucuronate in the cytosol. 4-Aminobenzoylglycine Glucuronide beta-glucuronidase, encoded by 656417.3.2110_56.peg.
- atorvastatin-acyl-glucuronide / G2 -> atorvastatin-lactone + D-glucuronate in the cytosol. atorvastatin-acyl-glucuronide / G2 beta-glucuronidase, encoded by 656417.3.2110_56.peg.
- atorvastatin-ether-glucuronide -G1 + 2 H2O -> atorvastatin-acid + 2 D-glucuronate in the cytosol. atorvastatin-ether-glucuronide -G1 beta-glucuronidase, encoded by 656417.3.2110_56.peg.
- atorvastatin-lactone-ether-glucuronide / G3 + H2O -> atorvastatin-lactone + D-glucuronate in the cytosol. atorvastatin-lactone-ether-glucuronide / G3 beta-glucuronidase, encoded by 656417.3.2110_56.peg.
- Bis-(P-Hydroxy-Phenyl)-Pyridyl-2-Methane Glucuronide + H2O -> (Bis-(P-Hydroxyphenyl)-Pyridyl-2-Methane + D-glucuronate + H+ in the cytosol. Bis-(P-Hydroxy-Phenyl)-Pyridyl-2-Methane Glucuronide beta-glucuronidase, encoded by 656417.3.2110_56.peg.
- BILR M10 + H2O -> BILR 355 + D-glucuronate + H+ in the cytosol. BILR M10 beta-glucuronidase, encoded by 656417.3.2110_56.peg.
- BILR M12 + H2O -> BILR M7 + D-glucuronate + H+ in the cytosol. BILR M12 beta-glucuronidase, encoded by 656417.3.2110_56.peg.
- BILR M15 + H2O -> BILR M14 + D-glucuronate + H+ in the cytosol. BILR M15 beta-glucuronidase, encoded by 656417.3.2110_56.peg.
- BILR M16 + H2O -> BILR 355 + D-glucuronate + H+ in the cytosol. BILR M16 beta-glucuronidase, encoded by 656417.3.2110_56.peg.
- Bosentan Glucuronide + H2O -> Bosentan + D-glucuronate + H+ in the cytosol. Bosentan Glucuronide beta-glucuronidase, encoded by 656417.3.2110_56.peg.
- Benzoic Acid Glucuronide + H2O -> benzoate + D-glucuronate + H+ in the cytosol. Benzoic Acid Glucuronide beta-glucuronidase, encoded by 656417.3.2110_56.peg.
- S-carboxy ibuprofen glucuronide + H2O -> S-carboxy ibuprofen + D-glucuronate + H+ in the cytosol. S-carboxy ibuprofen beta-glucuronidase, encoded by 656417.3.2110_56.peg.
- Carbamazepine Glucuronide + H2O -> Carbamazepine + D-glucuronate in the cytosol. Carbamazepine Glucuronide beta-glucuronidase, encoded by 656417.3.2110_56.peg.
- 4 H+ [cytosol] + 0.5 O2 [cytosol] + Ubiquinol-8 [cytosol] -> H2O [cytosol] + 4 H+ [periplasm] + Ubiquinone-8 [cytosol]. Cytochrome Cbb3 oxidase (Ubiquinol), periplasmatic, no gene assigned.
- CD6168 Glucuronide + H2O -> CD6168 + D-glucuronate + 2 H+ in the cytosol. CD6168 Glucuronide beta-glucuronidase, encoded by 656417.3.2110_56.peg.
- Chloramphenicol 3-Glucuronide + H2O -> Chloramphenicol + D-glucuronate in the cytosol. Chloramphenicol 3-Glucuronide beta-glucuronidase, encoded by 656417.3.2110_56.peg.
- Carboxycelecoxib Glucuronide + H2O -> Carboxycelecoxib + D-glucuronate + H+ in the cytosol. Carboxycelecoxib Glucuronide beta-glucuronidase, encoded by 656417.3.2110_56.peg.
- Celecoxib Glucuronide + H2O -> Celecoxib + D-glucuronate in the cytosol. Celecoxib Glucuronide beta-glucuronidase, encoded by 656417.3.2110_56.peg.
- Clopidogrel Acyl-Beta-D-Glucuronide + H2O -> Clopidogrel Carboxylic Acid + D-glucuronate in the cytosol. Clopidogrel Acyl-Beta-D-Glucuronide beta-glucuronidase, encoded by 656417.3.2110_56.peg.
- cerivastatin-M1-glucuronide + H2O -> cerivastatin-M1 + D-glucuronate in the cytosol. cerivastatin-M1-glucuronide beta-glucuronidase, encoded by 656417.3.2110_56.peg.
- cerivastatin-M23-glucuronide + H2O -> cerivastatin-M23 + D-glucuronate in the cytosol. cerivastatin-M23-glucuronide beta-glucuronidase, encoded by 656417.3.2110_56.peg.
- Deaminated Amiodarone Glucuronide (M14) + H2O -> Deaminated Amiodarone (M5) + D-glucuronate in the cytosol. Deaminated Amiodarone Glucuronide (M14) beta-glucuronidase, encoded by 656417.3.2110_56.peg.
- Diclofenac Acyl Glucuronide + H2O -> Diclofenac + D-glucuronate + H+ in the cytosol. Diclofenac Acyl Glucuronide beta-glucuronidase, encoded by 656417.3.2110_56.peg.
- Di-N-Desethylamiodarone Glucuronide Conjugate (DDEA_Glc) + H2O -> Di-N-Desethylamiodarone (DDEA) + D-glucuronate in the cytosol. Di-N-Desethylamiodarone Glucuronide Conjugate (DDEA_Glc) beta-glucuronidase, encoded by 656417.3.2110_56.peg.
- Desmethylastemozole Glucuronide + H2O -> Desmethylastemizole + D-glucuronate in the cytosol. Desmethylastemozole Glucuronide beta-glucuronidase, encoded by 656417.3.2110_56.peg.
- Digoxin 16-Glucuronide + H2O -> Digoxin + D-glucuronate + H+ in the cytosol. Digoxin 16-Glucuronide beta-glucuronidase, encoded by 656417.3.2110_56.peg.
- Deleobuvir Glucuronide + H2O -> Deleobuvir + D-glucuronate + 2 H+ in the cytosol. Deleobuvir Glucuronide beta-glucuronidase, encoded by 656417.3.2110_56.peg.
- Donepezil Metabolite M11 + H2O -> 6-O-Desmethyldonepezil + D-glucuronate in the cytosol. Donepezil Metabolite M11 beta-glucuronidase, encoded by 656417.3.2110_56.peg.
- Donepezil Metabolite M12 + H2O -> 5-O-Desmethyl Donepezil + D-glucuronate in the cytosol. Donepezil Metabolite M12 beta-glucuronidase, encoded by 656417.3.2110_56.peg.
- Donepezil Metabolite M13 + H2O -> Donepezil Metabolite M9 + D-glucuronate in the cytosol. Donepezil Metabolite M13 beta-glucuronidase, encoded by 656417.3.2110_56.peg.
- Donepezil Metabolite M14 + H2O -> Donepezil Metabolite M9 + D-glucuronate in the cytosol. Donepezil Metabolite M14 beta-glucuronidase, encoded by 656417.3.2110_56.peg.
- Etravarine Dihydroxylated Glucuronide + H2O -> Etravarine Dihydroxylated (M4, M5, M6) + D-glucuronate + H+ in the cytosol. Etravarine Dihydroxylated Glucuronide beta-glucuronidase, encoded by 656417.3.2110_56.peg.
- Dihydroxyvoriconazole Glucuronide + H2O -> Dihydroxyvoriconazole + D-glucuronate + H+ in the cytosol. Dihydroxyvoriconazole Glucuronide beta-glucuronidase, encoded by 656417.3.2110_56.peg.
- Dextrorphan O-Glucuronide + H2O -> Dextrorphan + D-glucuronate + H+ in the cytosol. Dextrorphan O-Glucuronide beta-glucuronidase, encoded by 656417.3.2110_56.peg.
- Efavirenz Glucuronide + H2O -> Efavirenz + D-glucuronate + H+ in the cytosol. Efavirenz Glucuronide beta-glucuronidase, encoded by 656417.3.2110_56.peg.
- Eltrombopag Glucuronide (M2) + H2O -> Eltrombopag + D-glucuronate + H+ in the cytosol. Eltrombopag Glucuronide (M2) beta-glucuronidase, encoded by 656417.3.2110_56.peg.
- Eltrombopag M4 (Glucuronide Conjugate) + H2O -> D-glucuronate + H+ + Sb_Y (Intermediate Of M4) in the cytosol. Eltrombopag M4 (Glucuronide Conjugate) beta-glucuronidase, encoded by 656417.3.2110_56.peg.
- 17beta-estradiol 3-glucosiduronic acid + H2O -> Estradiol c + D-glucuronate + H+ in the cytosol. Estradiol-17-glucuronide beta-glucuronidase, encoded by 656417.3.2110_56.peg.
- 16-Glucuronide-estriol + H2O -> Estriol c + D-glucuronate + H+ in the cytosol. Estriol-16-glucuronide beta-glucuronidase, encoded by 656417.3.2110_56.peg.
- estrone 3-glucosiduronic acid + H2O -> Estrone cytosol + D-glucuronate + H+ in the cytosol. Estrone-3-glucuronide beta-glucuronidase, encoded by 656417.3.2110_56.peg.
- Ezetimibe Glucuronide + H2O -> Ezetimibe + D-glucuronate in the cytosol. Ezetimibe Glucuronide beta-glucuronidase, encoded by 656417.3.2110_56.peg.
- 5-Fluorocytosine + H2O + H+ -> 5-Fluorouracil + Ammonium in the cytosol. Cytosine Deaminase (5-Fluorocytosine), encoded by 656417.3.478.peg.
- 5-Fluorocytosine + H2O + H+ -> 5-Fluorouracil + Ammonium in the periplasm. Cytosine Deaminase (5-Fluorocytosine), periplasmatic, no gene assigned.
- fluvstatin-glucuronide + H2O -> fluvastatin + D-glucuronate in the cytosol. fluvstatin-glucuronide beta-glucuronidase, encoded by 656417.3.2110_56.peg.
- des-isopropyl-dihydro-fluvastatin-tetranor-glucuronide + H2O -> des-isopropyl-dihydro-fluvastatin-tetranor + D-glucuronate in the cytosol. des-isopropyl-dihydro-fluvastatin-tetranor-glucuronide beta-glucuronidase, encoded by 656417.3.2110_56.peg.
- Galantamine Glucuronide + H2O -> D-glucuronate + Galantamine in the cytosol. Galantamine Glucuronide beta-glucuronidase, encoded by 656417.3.2110_56.peg.
- Gemfibrozil 1-O-Beta-Glucuronide + H2O -> D-glucuronate + Gemfibrozil + H+ in the cytosol. Gemfibrozil 1-O-Beta-Glucuronide beta-glucuronidase, encoded by 656417.3.2110_56.peg.
- M3 Glucuronide + H2O -> D-glucuronate + Gemfibrozil M3 (Benzoic Acid Metabolite) + H+ in the cytosol. M3 Glucuronide beta-glucuronidase, encoded by 656417.3.2110_56.peg.
- M2 Glucuronide + H2O -> D-glucuronate + Gemfibrozil M2 (Benzyl Alcohol Metabolite) + H+ in the cytosol. M2 Glucuronide beta-glucuronidase, encoded by 656417.3.2110_56.peg.
- M1 Glucuronide + H2O -> D-glucuronate + Gemfibrozil M1 (4-Ring Hydroxylated Metabolite) + H+ in the cytosol. M1 Glucuronide beta-glucuronidase, encoded by 656417.3.2110_56.peg.
- glucuronide-thiomethyl-acetaminophen conjugate + H2O -> D-glucuronate + thiomethyl-conjugate-acetaminophen in the cytosol. glucuronide-thiomethyl-acetaminophen conjugate beta-glucuronidase, encoded by 656417.3.2110_56.peg.
- ATP [cytosol] + H2O [cytosol] + potassium [periplasm] -> ADP [cytosol] + H+ [periplasm] + potassium [cytosol] + phosphate [cytosol]. H+/K+ Gastric/Non-Gastric P-ATPase And ABC ATPase, periplasmatic (EC 3.6.3.10, 3.6.3.12), no gene assigned.
- H2O + Hesperetin 3,7-Diglucuronide -> D-glucuronate + Hesperetin 7-O-Glucuronide (Aglycone Of Hesperidin) in the cytosol. Hesperetin 3 7-Diglucuronide beta-glucuronidase, encoded by 656417.3.2110_56.peg.
- H2O + Hesperetin 7-O-Glucuronide (Aglycone Of Hesperidin) -> D-glucuronate + Hesperetin in the cytosol. Hesperetin 7-O-Glucuronide (Aglycone Of Hesperidin) beta-glucuronidase, encoded by 656417.3.2110_56.peg.
- H2O + Hesperetin 3,7-Diglucuronide -> D-glucuronate + Hesperetin 3-O-Glucuronide (Aglycone Of Hesperidin) in the cytosol. Hesperetin 3 7-Diglucuronide beta-glucuronidase, encoded by 656417.3.2110_56.peg.
- H2O + Hesperetin 3-O-Glucuronide (Aglycone Of Hesperidin) -> D-glucuronate + Hesperetin in the cytosol. Hesperetin 3-O-Glucuronide (Aglycone Of Hesperidin) beta-glucuronidase, encoded by 656417.3.2110_56.peg.
- H2O + Hesperetin 3-O-Glucuronide 7-Sulfate -> D-glucuronate + H+ + Hesperetin 7-O-Sulfate in the cytosol. Hesperetin 3-O-Glucuronide 7-Sulfate beta-glucuronidase, encoded by 656417.3.2110_56.peg.
- H2O + Hesperetin 7-O-Glucuronide 3-Sulfate -> D-glucuronate + H+ + Hesperetin 3-O-Sulfate in the cytosol. Hesperetin 7-O-Glucuronide 3-Sulfate beta-glucuronidase, encoded by 656417.3.2110_56.peg.
- H2O + ibuprofen acyl glucuronide -> D-glucuronate + H+ + ibuprofen-S in the cytosol. ibuprofen acyl glucuronide beta-glucuronidase, encoded by 656417.3.2110_56.peg.
- H2O + Indomethacin Glucuronide -> D-glucuronate + H+ + Indomethacin in the cytosol. Indomethacin Glucuronide beta-glucuronidase, encoded by 656417.3.2110_56.peg.
- H2O + Indanyl Glucuronide M1 -> D-glucuronate + H+ + Indinavir in the cytosol. Indanyl Glucuronide M1 beta-glucuronidase, encoded by 656417.3.2110_56.peg.
- Acetyl-CoA + Isoniazid <-> N-Acetylisoniazid + CoA in the cytosol. 5-aminosalicylic acid acetylation, encoded by 656417.3.1724_48.peg.
- H2O + Isosorbide 5-Mononitrate 2-Beta-D-Glucuronide -> D-glucuronate + Isosorbide 5-Mononitrate in the cytosol. Isosorbide 5-Mononitrate 2-Beta-D-Glucuronide beta-glucuronidase, encoded by 656417.3.2110_56.peg.
- H2O + Ketoprofen Glucuronide -> D-glucuronate + H+ + Ketoprofen (2-(3-Benzoylphenyl)Propionic Acid) in the cytosol. Ketoprofen Glucuronide beta-glucuronidase, encoded by 656417.3.2110_56.peg.
- H2O + Losartan-N1-glucuronide -> D-glucuronate + H+ + Losartan in the cytosol. Losartan-N1-glucuronide beta-glucuronidase, encoded by 656417.3.2110_56.peg.
- H2O + Losartan-M4 (glucuronide derivative) -> D-glucuronate + H+ + Losartan-E3174/ losartan-M6 in the cytosol. Losartan-M4 (glucuronide derivative) beta-glucuronidase, encoded by 656417.3.2110_56.peg.
- H2O + Losartan-N2-glucuronide / Losartan-M7 -> D-glucuronate + H+ + Losartan in the cytosol. Losartan-N2-glucuronide / Losartan-M7 beta-glucuronidase, encoded by 656417.3.2110_56.peg.
- H2O + Midazolam-Glucuronide -> D-glucuronate + H+ + Midazolam in the cytosol. Midazolam-glucuronide beta-glucuronidase, encoded by 656417.3.2110_56.peg.
- H2O + Midazolam Glucuronide -> D-glucuronate + Midazolam in the cytosol. Midazolam Glucuronide beta-glucuronidase, encoded by 656417.3.2110_56.peg.
- H2O + Misonidazole Glucuronide -> D-glucuronate + Misonidazole in the cytosol. Misonidazole Glucuronide beta-glucuronidase, encoded by 656417.3.2110_56.peg.
- H2O + Morphine 3-Glucuronide -> D-glucuronate + H+ + Morphine in the cytosol. Morphine 3-Glucuronide beta-glucuronidase, encoded by 656417.3.2110_56.peg.
- H2O + Morphine 6-Glucuronide -> D-glucuronate + H+ + Morphine in the cytosol. Morphine 6-Glucuronide beta-glucuronidase, encoded by 656417.3.2110_56.peg.
- H2O + Metronidazole Beta-D-Glucuronide -> D-glucuronate + Metronidazole in the cytosol. Metronidazole Beta-D-Glucuronide beta-glucuronidase, encoded by 656417.3.2110_56.peg.
- H2O + Nisoldipine (M5) Glucuronide -> D-glucuronate + H+ + Nisoldipine (M5) in the cytosol. Nisoldipine (M5) Glucuronide beta-glucuronidase, encoded by 656417.3.2110_56.peg.
- H2O + H+ + Norverapamil Glucuronide -> D-glucuronate + Norverapamil in the cytosol. Norverapamil Glucuronide beta-glucuronidase, encoded by 656417.3.2110_56.peg.
- Norverapamil [cytosol] -> Norverapamil [periplasm]. beta-glucuronidase reaction product export Norverapamil, periplasmatic, no gene assigned.
- N-Hydroxylated Phenacetin Glucuronide + H2O -> N-Hydroxylated Phenacetin + D-glucuronate in the cytosol. N-Hydroxylated Phenacetin Glucuronide beta-glucuronidase, encoded by 656417.3.2110_56.peg.
- H2O + O-Desmethylepigalantamine Glucuronide -> D-glucuronate + O-Desmethylepigalantamine in the cytosol. O-Desmethylepigalantamine Glucuronide beta-glucuronidase, encoded by 656417.3.2110_56.peg.
- H2O + O-Desmethylgalantamine Glucuronide -> D-glucuronate + O-Desmethylgalantamine in the cytosol. O-Desmethylgalantamine Glucuronide beta-glucuronidase, encoded by 656417.3.2110_56.peg.
- H2O + Etravarine Monohydroxylated Glucuronide (M7) -> D-glucuronate + H+ + Etravarine Monohydroxylated (M1, M2, M3) in the cytosol. Etravarine Monohydroxylated Glucuronide (M7) beta-glucuronidase, encoded by 656417.3.2110_56.peg.
- H2O + Phenobarbital O-Glucuronide -> D-glucuronate + P-Hydroxyphenobarbital in the cytosol. Phenobarbital O-Glucuronide beta-glucuronidase, encoded by 656417.3.2110_56.peg.
- H2O + 3-(3-Hydroxyphenyl)Propionate Glucuronide -> D-glucuronate + p-hydroxyphenylpropionic acid in the cytosol. 3-(3-Hydroxyphenyl)Propionate Glucuronide beta-glucuronidase, encoded by 656417.3.2110_56.peg.
- H2O + Phenacetin Glucuronide -> N-Hydroxylated Phenacetin + D-glucuronate in the cytosol. Phenacetin Glucuronide beta-glucuronidase, encoded by 656417.3.2110_56.peg.
- H2O + Probenecid Acyl Beta-D-Glucuronide -> D-glucuronate + H+ + Probenecid in the cytosol. Probenecid Acyl Beta-D-Glucuronide beta-glucuronidase, encoded by 656417.3.2110_56.peg.
- H2O + Prontosil Glucuronide -> D-glucuronate + Prontosil in the cytosol. Prontosil Glucuronide beta-glucuronidase, encoded by 656417.3.2110_56.peg.
- H2O + Propranolol Glucuronide -> D-glucuronate + Propranolol in the cytosol. Propranolol Glucuronide beta-glucuronidase, encoded by 656417.3.2110_56.peg.
- H2O + Paroxetine Mii Glucuronide -> D-glucuronate + H+ + Paroxetine Mii in the cytosol. Paroxetine Mii Glucuronide beta-glucuronidase, encoded by 656417.3.2110_56.peg.
- H2O + Paroxetine Mi Glucuronide -> D-glucuronate + H+ + Paroxetine Mi in the cytosol. Paroxetine Mi Glucuronide beta-glucuronidase, encoded by 656417.3.2110_56.peg.
- 2 H2O + pitavastatin-glucuronide -> 2 D-glucuronate + 2 H+ + pitavastatin in the cytosol. pitavastatin-glucuronide beta-glucuronidase, encoded by 656417.3.2110_56.peg.
- H2O + pravastatin glucuronide -> D-glucuronate + pravastatin in the cytosol. pravastatin glucuronide beta-glucuronidase, encoded by 656417.3.2110_56.peg.
- H2O + Lactam N-Glucuronide Of R406 -> D-glucuronate + H+ + R406 in the cytosol. Lactam N-Glucuronide Of R406 beta-glucuronidase, encoded by 656417.3.2110_56.peg.
- H2O + Glucuronide R529 -> D-glucuronate + H+ + R529 in the cytosol. Glucuronide R529 beta-glucuronidase, encoded by 656417.3.2110_56.peg.
- H2O + regorafenib-N-ß-glucuronide -> D-glucuronate + H+ + Regorafenib in the cytosol. Regorafenib-glucuronide beta-glucuronidase, encoded by 656417.3.2110_56.peg.
- H2O + Repaglinide Acyl-Beta-D-Glucuronide -> D-glucuronate + H+ + Repaglinide in the cytosol. Repaglinide Acyl-Beta-D-Glucuronide beta-glucuronidase, encoded by 656417.3.2110_56.peg.
- H2O + SKF 104557 Carbamyl Glucuronide -> CO2 + D-glucuronate + H+ + SKF 104557 (N-Despropyl Ropinirole) in the cytosol. SKF 104557 Carbamyl Glucuronide beta-glucuronidase, encoded by 656417.3.2110_56.peg.
- H2O + SKF 96990 Glucuronide -> D-glucuronate + SKF 96990 in the cytosol. SKF 96990 Glucuronide beta-glucuronidase, encoded by 656417.3.2110_56.peg.
- H2O + SKF 89124 Glucuronide -> D-glucuronate + Hydroxy Ropinirole in the cytosol. SKF 89124 Glucuronide beta-glucuronidase, encoded by 656417.3.2110_56.peg.
- 2 H2O + rosuvastatin-glucuronide -> 2 D-glucuronate + 2 H+ + rosuvastatin in the cytosol. rosuvastatin-glucuronide beta-glucuronidase, encoded by 656417.3.2110_56.peg.
- R-6-Hydroxywarfarin Glucuronate + H2O -> R-6-Hydroxywarfarin + D-glucuronate + 2 H+ in the cytosol. R-6-Hydroxywarfarin Glucuronate beta-glucuronidase, encoded by 656417.3.2110_56.peg.
- R-7-Hydroxy Warfarin Glucuronate + H2O -> R-7-Hydroxywarfarin + D-glucuronate + 2 H+ in the cytosol. R-7-Hydroxy Warfarin Glucuronate beta-glucuronidase, encoded by 656417.3.2110_56.peg.
- R-8-Hydroxywarfarin Glucuronate + H2O -> R-8-Hydroxywarfarin + D-glucuronate + 2 H+ in the cytosol. R-8-Hydroxywarfarin Glucuronate beta-glucuronidase, encoded by 656417.3.2110_56.peg.
- H2O + SCH 488128 -> Ezetimibe + D-glucuronate in the cytosol. SCH 488128 beta-glucuronidase, encoded by 656417.3.2110_56.peg.
- H2O + SCH 57871 Glucuronide -> D-glucuronate + SCH 57871 in the cytosol. SCH 57871 Glucuronide beta-glucuronidase, encoded by 656417.3.2110_56.peg.
- 2-Demethylmenaquinol 8 [cytosol] + selenate [periplasm] -> 2-Demethylmenaquinone 8 [cytosol] + H2O [periplasm] + selenite [periplasm]. Selenate reductase (2-demethylmenaquinone), periplasmatic, no gene assigned.
- Menaquinol 8 [cytosol] + selenate [periplasm] -> H2O [periplasm] + Menaquinone 8 [cytosol] + selenite [periplasm]. Selenate reductase (Menaquinol), periplasmatic, no gene assigned.
- H2O + Nw 1689 Acyl Glucuronide -> D-glucuronate + H+ + Nw 1689 (N-Dealkylated Safinamide) in the cytosol. Nw 1689 Acyl Glucuronide beta-glucuronidase, encoded by 656417.3.2110_56.peg.
- H2O + Sulfathiazole Glucuronide -> D-glucuronate + Sulfathiazole in the cytosol. Sulfathiazole Glucuronide beta-glucuronidase, encoded by 656417.3.2110_56.peg.
- H2O + simvastatin-acyl-glucuronide -> D-glucuronate + H+ + simvastatin dihydroxy acid form in the cytosol. simvastatin-acyl-glucuronide beta-glucuronidase, encoded by 656417.3.2110_56.peg.
- H2O + 2-Sulfamoylacetylphenol Glucuronide -> D-glucuronate + H+ + 2-Sulfamoylacetylphenol in the cytosol. 2-Sulfamoylacetylphenol Glucuronide beta-glucuronidase, encoded by 656417.3.2110_56.peg.
- H2O + SN38 glucuronide -> D-glucuronate + H+ + SN-38 in the cytosol. SN38 glucuronide beta-glucuronidase, encoded by 656417.3.2110_56.peg.
- H2O + Sulfinpyrazone Glucuronide -> D-glucuronate + Sulfinpyrazone in the cytosol. Sulfinpyrazone Glucuronide beta-glucuronidase, encoded by 656417.3.2110_56.peg.
- H2O + Sulfinpyrazone Sulfone Glucuronide -> D-glucuronate + Sulfinpyrazone Sulfone in the cytosol. Sulfinpyrazone Sulfone Glucuronide beta-glucuronidase, encoded by 656417.3.2110_56.peg.
- H2O + Sitagliptin M3 (Ether Glucuronide Conjugate Of A Hydroxylated Derivative) -> D-glucuronate + Sitagliptin in the cytosol. Sitagliptin M3 (Ether Glucuronide Conjugate Of A Hydroxylated Derivative) beta-glucuronidase, encoded by 656417.3.2110_56.peg.
- H2O + H+ + Sitagliptin M4 (N-Carbomyl Glucuronide Conjugate) -> CO2 + D-glucuronate + Sitagliptin in the cytosol. Sitagliptin M4 (N-Carbomyl Glucuronide Conjugate) beta-glucuronidase, encoded by 656417.3.2110_56.peg.
- S-4-Hydroxywarfarin Glucuronate + H2O -> S-4-Hydroxywarfarin + D-glucuronate + 2 H+ in the cytosol. S-4-Hydroxywarfarin Glucuronate beta-glucuronidase, encoded by 656417.3.2110_56.peg.
- S-6-Hydroxywarfarin Glucuronate + H2O -> S-6-Hydroxywarfarin + D-glucuronate + 2 H+ in the cytosol. S-6-Hydroxywarfarin Glucuronate beta-glucuronidase, encoded by 656417.3.2110_56.peg.
- H2O + N-(2-Methyl-3-Chlorophenyl)-Anthranilic Acid -> D-glucuronate + H+ + Tolfenamic Acid in the cytosol. N-(2-Methyl-3-Chlorophenyl)-Anthranilic Acid beta-glucuronidase, encoded by 656417.3.2110_56.peg.
- H2O + Troglitazone Glucuronide -> D-glucuronate + Troglitazone in the cytosol. Troglitazone Glucuronide beta-glucuronidase, encoded by 656417.3.2110_56.peg.
- 2 H+ [periplasm] + NADH [cytosol] + NADP+ [cytosol] -> 2 H+ [cytosol] + NAD+ [cytosol] + NADPH [cytosol]. NAD(P) transhydrogenase, periplasmatic (EC 1.6.1.1), no gene assigned.
- H2O + N-(2-Hydroxymethyl-3-Chlorophenyl)-Anthranilic Acid -> D-glucuronate + H+ + Tolfenamic Acid 2 in the cytosol. N-(2-Hydroxymethyl-3-Chlorophenyl)-Anthranilic Acid beta-glucuronidase, encoded by 656417.3.2110_56.peg.
- H2O + N-(2-Hydroxymethyl-3-Chloro-4-Hydroxyphenyl)-Anthranilic Acid -> D-glucuronate + H+ + Tolfenamic Acid 2A in the cytosol. N-(2-Hydroxymethyl-3-Chloro-4-Hydroxyphenyl)-Anthranilic Acid beta-glucuronidase, encoded by 656417.3.2110_56.peg.
- H2O + N-(2-Formyl-3-Chlorophenyl) Anthranilic Acid -> D-glucuronate + H+ + Tolfenamic Acid 3 in the cytosol. N-(2-Formyl-3-Chlorophenyl) Anthranilic Acid beta-glucuronidase, encoded by 656417.3.2110_56.peg.
- H2O + Tolfenamic Acid M4A -> D-glucuronate + H+ + Tolfenamic Acid 1A in the cytosol. Tolfenamic Acid M4A beta-glucuronidase, encoded by 656417.3.2110_56.peg.
- H2O + N-(2-Methyl-3- Chloro-4-Hydroxyphenyl)-Anthranilic Acid -> D-glucuronate + H+ + Tolfenamic Acid 1A in the cytosol. N-(2-Methyl-3- Chloro-4-Hydroxyphenyl)-Anthranilic Acid beta-glucuronidase, encoded by 656417.3.2110_56.peg.
- H2O + Tolfenamic Acid M5A -> D-glucuronate + Tolfenamic Acid 1B in the cytosol. Tolfenamic Acid M5A beta-glucuronidase, encoded by 656417.3.2110_56.peg.
- H2O + Tolfenamic Acid M5B -> D-glucuronate + N-(2-Methyl-3-Chloro-5-Hydroxyphenyl)-Anthranilic Acid in the cytosol. Tolfenamic Acid M5B beta-glucuronidase, encoded by 656417.3.2110_56.peg.
- H2O + N-(2-Methyl-3-Chloro-5-Hydroxyphenyl)-Anthranilic Acid -> D-glucuronate + H+ + Tolfenamic Acid 1B in the cytosol. N-(2-Methyl-3-Chloro-5-Hydroxyphenyl)-Anthranilic Acid beta-glucuronidase, encoded by 656417.3.2110_56.peg.
- H2O + N-(2-Carboxy-3-Chlorophenyl)-Anthranilic Acid -> D-glucuronate + H+ + Tolfenamic Acid 4 in the cytosol. N-(2-Carboxy-3-Chlorophenyl)-Anthranilic Acid beta-glucuronidase, encoded by 656417.3.2110_56.peg.
- H2O + N-(2-Methyl-3-Chloro-4-Metoxyphenyl)-Anthranilic Acid -> D-glucuronate + H+ + Tolfenamic Acid 1X in the cytosol. N-(2-Methyl-3-Chloro-4-Metoxyphenyl)-Anthranilic Acid beta-glucuronidase, encoded by 656417.3.2110_56.peg.
- H2O + Telmisartan Glucuronide -> D-glucuronate + H+ + Telmisartan in the cytosol. Telmisartan Glucuronide beta-glucuronidase, encoded by 656417.3.2110_56.peg.
- H2O + Tolcapone N-Acetyl Amino Glucuronide -> D-glucuronate + Tolcapone N-Acetyl Amino Metabolite in the cytosol. Tolcapone N-Acetyl Amino Glucuronide beta-glucuronidase, encoded by 656417.3.2110_56.peg.
- H2O + Tolcapone Amine Glucuronide -> D-glucuronate + Tolcapone Amine Derivative in the cytosol. Tolcapone Amine Glucuronide beta-glucuronidase, encoded by 656417.3.2110_56.peg.
- H2O + Tolcapone 3-Beta-D-Glucuronide -> D-glucuronate + Tolcapone in the cytosol. Tolcapone 3-Beta-D-Glucuronide beta-glucuronidase, encoded by 656417.3.2110_56.peg.
- H2O + Tempol 1-O-Glucuronide And 4-O-Glucoside -> D-glucuronate + H+ + Tempol 4-O-Glucoside in the cytosol. Tempol 1-O-Glucuronide And 4-O-Glucoside beta-glucuronidase, encoded by 656417.3.2110_56.peg.
- H2O + Tempol 4-O-Glucuronide -> D-glucuronate + H+ + Tempol Hydroxylamine in the cytosol. Tempol 4-O-Glucuronide beta-glucuronidase, encoded by 656417.3.2110_56.peg.
- H2O + thiomethyl-sulphoxide-acetaminophen-glucuronide -> D-glucuronate + thiomethyl-sulphoxide-conjugate-acetaminophen in the cytosol. thiomethyl-sulphoxide-acetaminophen-glucuronide beta-glucuronidase, encoded by 656417.3.2110_56.peg.
- 2 S-Adenosyl-L-homocysteine + Eltrombopag M3 (Glucuronide Conjugate) + 4 H+ + 2 NADH -> 2 S-Adenosyl-L-methionine + D-glucuronate + 2 NAD+ + Sb-611855 (Intermediate Of M3) in the cytosol. Eltrombopag M3 (Glucuronide Conjugate) beta-glucuronidase, encoded by 656417.3.2110_56.peg.
- S-Adenosyl-L-methionine + glucuronide-conjugate of 3-methoxy-acetaminophen + H2O -> 3-methoxy-acetaminophen + S-Adenosyl-L-homocysteine + D-glucuronate + H+ in the cytosol. glucuronide-conjugate of 3-methoxy-acetaminophen beta-glucuronidase, encoded by 656417.3.2110_56.peg.